A KEGG organism pathway
Organism: Paracoccus sp. AK26 (Prokaryotes > Bacteria > Alphaproteobacteria > Paracoccus)
Genes are placed on KEGG's reference pathway by orthology. The organism may not use every step.

Reaction sequence 1
(1) Acetyl-CoA <=> Acetoacetyl-CoA. 2 Acetyl-CoA <=> CoA + Acetoacetyl-CoA (R00238, EC 2.3.1.9). Catalysed by acetyl-CoA C-acetyltransferase: FIU66_00310, FIU66_00795, FIU66_02500, FIU66_06490, FIU66_15685.
(2) Acetoacetyl-CoA <=> (R)-3-Hydroxybutanoyl-CoA. (R)-3-Hydroxybutanoyl-CoA + NADP+ <=> Acetoacetyl-CoA + NADPH + H+ (R01977, EC 1.1.1.36). Catalysed by acetoacetyl-CoA reductase: phbB (FIU66_02495).
(3) (R)-3-Hydroxybutanoyl-CoA <=> Crotonoyl-CoA. (R)-3-Hydroxybutanoyl-CoA <=> Crotonoyl-CoA + H2O (R03027, EC 4.2.1.55). Catalysed by 3-hydroxybutyryl-CoA dehydratase: FIU66_09615.
(4) Crotonoyl-CoA => (2S)-Ethylmalonyl-CoA. (2S)-Ethylmalonyl-CoA + NADP+ <=> Crotonoyl-CoA + CO2 + NADPH + H+ (R09291, EC 1.3.1.85). Catalysed by crotonyl-CoA carboxylase/reductase: ccrA (FIU66_03190).
(5) (2S)-Ethylmalonyl-CoA <=> (2R)-Ethylmalonyl-CoA (R09979, EC 5.1.99.1). Catalysed by methylmalonyl-CoA/ethylmalonyl-CoA epimerase: mce (FIU66_10570).
(6) (2R)-Ethylmalonyl-CoA <=> (2S)-Methylsuccinyl-CoA (R09292, EC 5.4.99.63). Catalysed by ethylmalonyl-CoA mutase: FIU66_03195.
(7) (2S)-Methylsuccinyl-CoA => 2-Methylfumaryl-CoA. (2S)-Methylsuccinyl-CoA + Electron-transferring flavoprotein <=> 2-Methylfumaryl-CoA + Reduced electron-transferring flavoprotein (R09293, EC 1.3.8.12). Catalysed by (2S)-methylsuccinyl-CoA dehydrogenase: FIU66_02420.
(8) 2-Methylfumaryl-CoA <=> L-erythro-3-Methylmalyl-CoA. L-erythro-3-Methylmalyl-CoA <=> 2-Methylfumaryl-CoA + H2O (R05076, EC 4.2.1.148). Catalysed by 2-methylfumaryl-CoA hydratase: FIU66_10015.
(9) L-erythro-3-Methylmalyl-CoA <=> Propanoyl-CoA + Glyoxylate. Propanoyl-CoA + Glyoxylate <=> L-erythro-3-Methylmalyl-CoA (R00934, EC 4.1.3.24). Catalysed by malyl-CoA/(S)-citramalyl-CoA lyase: FIU66_06855.
(10) Glyoxylate <=> L-Malyl-CoA. L-Malyl-CoA <=> Acetyl-CoA + Glyoxylate (R00473, EC 4.1.3.24). Catalysed by malyl-CoA/(S)-citramalyl-CoA lyase: FIU66_06855.
(11) L-Malyl-CoA => (S)-Malate. L-Malyl-CoA + H2O <=> (S)-Malate + CoA (R10612, EC 3.1.2.30). Catalysed by (3S)-malyl-CoA thioesterase: FIU66_10030.
(12) From the product of step 9: Propanoyl-CoA => (S)-Methylmalonyl-CoA. ATP + Propanoyl-CoA + HCO3- <=> ADP + Orthophosphate + (S)-Methylmalonyl-CoA (R01859, EC 6.4.1.3). Catalysed by propionyl-CoA carboxylase alpha subunit: FIU66_05950; propionyl-CoA carboxylase beta subunit: FIU66_05970; acetyl-CoA/propionyl-CoA/long-chain acyl-CoA carboxylase, biotin carboxylase, biotin carboxyl carrier protein: FIU66_00330.
(13) (S)-Methylmalonyl-CoA => (R)-Methylmalonyl-CoA. (R)-Methylmalonyl-CoA <=> (S)-Methylmalonyl-CoA (R02765, EC 5.1.99.1). Catalysed by methylmalonyl-CoA/ethylmalonyl-CoA epimerase: mce.
(14) (R)-Methylmalonyl-CoA <=> Succinyl-CoA (R00833, EC 5.4.99.2). Catalysed by methylmalonyl-CoA mutase: scpA (FIU66_05935).

Reaction sequence 2
(1) beta-D-Glucose 6-phosphate => D-Glucono-1,5-lactone 6-phosphate. beta-D-Glucose 6-phosphate + NADP+ <=> D-Glucono-1,5-lactone 6-phosphate + NADPH + H+ (R02736, EC 1.1.1.363, 1.1.1.49). Catalysed by glucose-6-phosphate 1-dehydrogenase: zwf (FIU66_07955). Alternatively: beta-D-Glucose 6-phosphate + NAD+ <=> D-Glucono-1,5-lactone 6-phosphate + NADH + H+ (R10907, EC 1.1.1.363). Catalysed by glucose-6-phosphate 1-dehydrogenase: zwf.
(2) D-Glucono-1,5-lactone 6-phosphate => 6-Phospho-D-gluconate. D-Glucono-1,5-lactone 6-phosphate + H2O <=> 6-Phospho-D-gluconate (R02035, EC 3.1.1.31). Catalysed by 6-phosphogluconolactonase: pgl (FIU66_07950).
(3) 6-Phospho-D-gluconate => D-Ribulose 5-phosphate. 6-Phospho-D-gluconate + NADP+ <=> D-Ribulose 5-phosphate + CO2 + NADPH + H+ (R01528, EC 1.1.1.44). Catalysed by 6-phosphogluconate dehydrogenase: gndA (FIU66_08770). Alternatively: 6-Phospho-D-gluconate + NAD+ <=> D-Ribulose 5-phosphate + CO2 + NADH + H+ (R10221, EC 1.1.1.343). Catalysed by 6-phosphogluconate dehydrogenase: gndA.
(4) D-Ribulose 5-phosphate <=> D-Xylulose 5-phosphate (R01529, EC 5.1.3.1). Catalysed by ribulose-phosphate 3-epimerase: FIU66_13380.
(5) From the product of step 3: D-Ribulose 5-phosphate <=> D-Ribose 5-phosphate. D-Ribose 5-phosphate <=> D-Ribulose 5-phosphate (R01056, EC 5.3.1.6). Catalysed by ribose 5-phosphate isomerase A: rpiA (FIU66_09810).
(6) D-Ribose 5-phosphate + D-Xylulose 5-phosphate <=> Sedoheptulose 7-phosphate + D-Glyceraldehyde 3-phosphate. Sedoheptulose 7-phosphate + D-Glyceraldehyde 3-phosphate <=> D-Ribose 5-phosphate + D-Xylulose 5-phosphate (R01641, EC 2.2.1.1). Catalysed by transketolase: tkt (FIU66_09010).
(7) Sedoheptulose 7-phosphate + D-Glyceraldehyde 3-phosphate <=> D-Erythrose 4-phosphate + D-Fructose 6-phosphate (R08575, EC 2.2.1.2). Catalysed by transaldolase: fsa (FIU66_01390).
(8) D-Erythrose 4-phosphate + D-Xylulose 5-phosphate <=> D-Fructose 6-phosphate + D-Glyceraldehyde 3-phosphate. D-Fructose 6-phosphate + D-Glyceraldehyde 3-phosphate <=> D-Erythrose 4-phosphate + D-Xylulose 5-phosphate (R01067, EC 2.2.1.1). Catalysed by transketolase: tkt.
(9) D-Fructose 6-phosphate <=> alpha-D-Glucose 6-phosphate. alpha-D-Glucose 6-phosphate <=> D-Fructose 6-phosphate (R13199, EC 5.3.1.9). Catalysed by glucose-6-phosphate isomerase: FIU66_07945.
(10) alpha-D-Glucose 6-phosphate <=> beta-D-Glucose 6-phosphate (R02739, EC 5.3.1.9). Catalysed by glucose-6-phosphate isomerase: FIU66_07945.

Reaction sequence 3
(1) alpha-D-Glucose => alpha-D-Glucose 6-phosphate. ATP + alpha-D-Glucose <=> ADP + alpha-D-Glucose 6-phosphate (R01786, EC 2.7.1.2). Catalysed by glucokinase: FIU66_00125.
(2) alpha-D-Glucose 6-phosphate <=> D-Fructose 6-phosphate. Reaction R13199 (FIU66_07945), as in step 9 of reaction sequence 2.
(3) D-Fructose 6-phosphate => D-Fructose 1,6-bisphosphate. ATP + D-Fructose 6-phosphate <=> ADP + D-Fructose 1,6-bisphosphate (R00756, EC 2.7.1.11). Catalysed by 6-phosphofructokinase 2: FIU66_02820.
(4) D-Fructose 1,6-bisphosphate <=> Glycerone phosphate + D-Glyceraldehyde 3-phosphate (R01068, EC 4.1.2.13). Catalysed by fructose-bisphosphate aldolase, class II: FIU66_08985.
(5) Glycerone phosphate <=> D-Glyceraldehyde 3-phosphate. D-Glyceraldehyde 3-phosphate <=> Glycerone phosphate (R01015, EC 5.3.1.1). Catalysed by triosephosphate isomerase (TIM): FIU66_09855.
(6) D-Glyceraldehyde 3-phosphate <=> 3-Phospho-D-glyceroyl phosphate. D-Glyceraldehyde 3-phosphate + Orthophosphate + NAD+ <=> 3-Phospho-D-glyceroyl phosphate + NADH + H+ (R01061, EC 1.2.1.12, 1.2.1.59). Catalysed by glyceraldehyde 3-phosphate dehydrogenase (phosphorylating): gap (FIU66_08510); glyceraldehyde-3-phosphate dehydrogenase (NAD(P)+) (phosphorylating): FIU66_15295. Alternatively: D-Glyceraldehyde 3-phosphate + Orthophosphate + NADP+ <=> 3-Phospho-D-glyceroyl phosphate + NADPH + H+ (R01063, EC 1.2.1.59). Catalysed by glyceraldehyde-3-phosphate dehydrogenase (NAD(P)+) (phosphorylating): FIU66_15295.
(7) 3-Phospho-D-glyceroyl phosphate <=> 3-Phospho-D-glycerate. ATP + 3-Phospho-D-glycerate <=> ADP + 3-Phospho-D-glyceroyl phosphate (R01512, EC 2.7.2.3). Catalysed by phosphoglycerate kinase: FIU66_10110.
(8) 3-Phospho-D-glycerate <=> 2-Phospho-D-glycerate. 2-Phospho-D-glycerate <=> 3-Phospho-D-glycerate (R01518, EC 5.4.2.12). Catalysed by 2,3-bisphosphoglycerate-independent phosphoglycerate mutase: FIU66_01720.
(9) 2-Phospho-D-glycerate <=> Phosphoenolpyruvate. 2-Phospho-D-glycerate <=> Phosphoenolpyruvate + H2O (R00658, EC 4.2.1.11). Catalysed by enolase 1/2/3: FIU66_06445.
(10) Phosphoenolpyruvate => Pyruvate. ATP + Pyruvate <=> ADP + Phosphoenolpyruvate (R00200, EC 2.7.1.40). Catalysed by pyruvate kinase: pyk (FIU66_07660).

Reaction sequence 4
(1) Acetyl-CoA + Oxaloacetate <=> Citrate. Citrate + CoA <=> Acetyl-CoA + H2O + Oxaloacetate (R00351, EC 2.3.3.1). Catalysed by citrate synthase: FIU66_12445.
(2) Citrate => Isocitrate. Citrate <=> cis-Aconitate + H2O (R01325, EC 4.2.1.3). Catalysed by aconitate hydratase: acnA (FIU66_09570), FIU66_16830. Then: Isocitrate <=> cis-Aconitate + H2O (R01900, EC 4.2.1.3). Catalysed by aconitate hydratase: acnA, FIU66_16830. Alternatively: Citrate <=> Isocitrate (R01324, EC 4.2.1.3). Catalysed by aconitate hydratase: acnA, FIU66_16830.
(3) Isocitrate => 2-Oxoglutarate. Isocitrate + NADP+ <=> Oxalosuccinate + NADPH + H+ (R01899, EC 1.1.1.42). Catalysed by isocitrate dehydrogenase: FIU66_02865. Then: Oxalosuccinate <=> 2-Oxoglutarate + CO2 (R00268, EC 1.1.1.42). Catalysed by isocitrate dehydrogenase: FIU66_02865. Alternatively: Isocitrate + NADP+ <=> 2-Oxoglutarate + CO2 + NADPH + H+ (R00267, EC 1.1.1.42). Catalysed by isocitrate dehydrogenase: FIU66_02865.
(4) 2-Oxoglutarate + Enzyme N6-(lipoyl)lysine => [Dihydrolipoyllysine-residue succinyltransferase] S-succinyldihydrolipoyllysine. 2-Oxoglutarate + Thiamin diphosphate <=> 3-Carboxy-1-hydroxypropyl-ThPP + CO2 (R00621, EC 1.2.4.2). Catalysed by 2-oxoglutarate dehydrogenase E1 component: FIU66_10080. Then: 3-Carboxy-1-hydroxypropyl-ThPP + Enzyme N6-(lipoyl)lysine <=> [Dihydrolipoyllysine-residue succinyltransferase] S-succinyldihydrolipoyllysine + Thiamin diphosphate (R03316, EC 1.2.4.2). Catalysed by 2-oxoglutarate dehydrogenase E1 component: FIU66_10080. Alternatively: 2-Oxoglutarate + Enzyme N6-(lipoyl)lysine <=> [Dihydrolipoyllysine-residue succinyltransferase] S-succinyldihydrolipoyllysine + CO2 (R01700, EC 1.2.4.2). Catalysed by 2-oxoglutarate dehydrogenase E1 component: FIU66_10080.
(5) [Dihydrolipoyllysine-residue succinyltransferase] S-succinyldihydrolipoyllysine => Succinyl-CoA + Enzyme N6-(dihydrolipoyl)lysine. Succinyl-CoA + Enzyme N6-(dihydrolipoyl)lysine <=> CoA + [Dihydrolipoyllysine-residue succinyltransferase] S-succinyldihydrolipoyllysine (R02570, EC 2.3.1.61). Catalysed by 2-oxoglutarate dehydrogenase E2 component (dihydrolipoamide succinyltransferase): odhB (FIU66_10085), FIU66_17415.
(6) Enzyme N6-(dihydrolipoyl)lysine => Enzyme N6-(lipoyl)lysine. Enzyme N6-(dihydrolipoyl)lysine + NAD+ <=> Enzyme N6-(lipoyl)lysine + NADH + H+ (R07618, EC 1.8.1.4). Catalysed by dihydrolipoyl dehydrogenase: lpdA (FIU66_03780), FIU66_07495, lpdA (FIU66_10100).
(7) Succinyl-CoA <=> Succinate. ATP + Succinate + CoA <=> ADP + Orthophosphate + Succinyl-CoA (R00405, EC 6.2.1.5). Catalysed by succinyl-CoA synthetase alpha subunit: sucD (FIU66_10055); succinyl-CoA synthetase beta subunit: sucC (FIU66_10050).
(8) Succinate <=> Fumarate. Quinone + Succinate <=> Hydroquinone + Fumarate (R02164, EC 1.3.5.1). Catalysed by succinate dehydrogenase flavoprotein subunit: FIU66_10000; succinate dehydrogenase iron-sulfur subunit: FIU66_09980; succinate dehydrogenase cytochrome b subunit: sdhC (FIU66_10010); succinate dehydrogenase membrane anchor subunit: FIU66_10005.
(9) Fumarate <=> (S)-Malate. (S)-Malate <=> Fumarate + H2O (R01082, EC 4.2.1.2). Catalysed by fumarate hydratase, class II: fumC (FIU66_06015).
(10) (S)-Malate <=> Oxaloacetate. (S)-Malate + NAD+ <=> Oxaloacetate + NADH + H+ (R00342, EC 1.1.1.37). Catalysed by malate dehydrogenase: mdh (FIU66_10040).

Reaction sequence 5
(1) beta-D-Glucose 6-phosphate => D-Glucono-1,5-lactone 6-phosphate. Reaction R02736 (zwf), as in step 1 of reaction sequence 2.
(2) D-Glucono-1,5-lactone 6-phosphate => 6-Phospho-D-gluconate. Reaction R02035 (pgl), as in step 2 of reaction sequence 2.
(3) 6-Phospho-D-gluconate => 2-Dehydro-3-deoxy-6-phospho-D-gluconate. 6-Phospho-D-gluconate <=> 2-Dehydro-3-deoxy-6-phospho-D-gluconate + H2O (R02036, EC 4.2.1.12). Catalysed by phosphogluconate dehydratase: FIU66_07970.
(4) 2-Dehydro-3-deoxy-6-phospho-D-gluconate <=> D-Glyceraldehyde 3-phosphate + Pyruvate (R05605, EC 4.1.2.14). Catalysed by 2-dehydro-3-deoxyphosphogluconate aldolase / (4S)-4-hydroxy-2-oxoglutarate aldolase: eda (FIU66_08585).

Reaction sequence 6
(1) Glycine + Lipoylprotein <=> [Protein]-S8-aminomethyldihydrolipoyllysine + CO2 (R03425, EC 1.4.4.2). Catalysed by glycine cleavage system P protein (glycine dehydrogenase): gcvP (FIU66_13410).
(2) [Protein]-S8-aminomethyldihydrolipoyllysine + Tetrahydrofolate <=> Dihydrolipoylprotein + 5,10-Methylenetetrahydrofolate + Ammonia (R04125, EC 2.1.2.10). Catalysed by glycine cleavage system T protein (aminomethyltransferase): gcvT (FIU66_13400).
(3) Dihydrolipoylprotein => Lipoylprotein. Dihydrolipoylprotein + NAD+ <=> Lipoylprotein + NADH + H+ (R03815, EC 1.8.1.4). Catalysed by dihydrolipoyl dehydrogenase: lpdA, FIU66_07495.
(4) From the substrate of step 2: Glycine + Tetrahydrofolate => Ammonia + 5,10-Methylenetetrahydrofolate. Glycine + Tetrahydrofolate + NAD+ <=> 5,10-Methylenetetrahydrofolate + Ammonia + CO2 + NADH + H+ (R01221, EC 1.4.1.27). Catalysed by glycine cleavage system P protein (glycine dehydrogenase): gcvP; dihydrolipoyl dehydrogenase: lpdA, FIU66_07495; glycine cleavage system T protein (aminomethyltransferase): gcvT; glycine cleavage system H protein: gcvH (FIU66_13405).

Reaction sequence 7
(1) 3-Phospho-D-glycerate => 3-Phosphonooxypyruvate. 3-Phospho-D-glycerate + NAD+ <=> 3-Phosphonooxypyruvate + NADH + H+ (R01513, EC 1.1.1.95). Catalysed by D-3-phosphoglycerate dehydrogenase / 2-oxoglutarate reductase: FIU66_00725.
(2) 3-Phosphonooxypyruvate => O-Phospho-L-serine. O-Phospho-L-serine + 2-Oxoglutarate <=> 3-Phosphonooxypyruvate + L-Glutamate (R04173, EC 2.6.1.52). Catalysed by phosphoserine aminotransferase: FIU66_00730.
(3) O-Phospho-L-serine => L-Serine. O-Phospho-L-serine + H2O <=> L-Serine + Orthophosphate (R00582, EC 3.1.3.3). Catalysed by phosphoserine phosphatase: serB (FIU66_13280).

Reaction sequence 8
(1) L-Serine => O-Acetyl-L-serine. L-Serine + Acetyl-CoA <=> O-Acetyl-L-serine + CoA (R00586, EC 2.3.1.30). Catalysed by serine O-acetyltransferase: cysE (FIU66_05450).
(2) O-Acetyl-L-serine + Hydrogen sulfide => L-Cysteine. O-Acetyl-L-serine + Hydrogen sulfide <=> L-Cysteine + Acetate (R00897, EC 2.5.1.47). Catalysed by cysteine synthase: FIU66_04025, FIU66_16925.

Reaction sequence 9
(1) Acetyl-CoA <=> Acetyl phosphate. Acetyl-CoA + Orthophosphate <=> CoA + Acetyl phosphate (R00230, EC 2.3.1.8). Catalysed by phosphate acetyltransferase: FIU66_15640, FIU66_15935.
(2) Acetyl phosphate <=> Acetate. ATP + Acetate <=> ADP + Acetyl phosphate (R00315, EC 2.7.2.1). Catalysed by acetate kinase: FIU66_15645, FIU66_15930.

Reaction sequence 10
(1) (S)-Malate <=> Pyruvate + CO2. (S)-Malate + NADP+ <=> Pyruvate + CO2 + NADPH + H+ (R00216, EC 1.1.1.40). Catalysed by malate dehydrogenase (oxaloacetate-decarboxylating)(NADP+): FIU66_00675, FIU66_07865.
(2) Pyruvate => Phosphoenolpyruvate. ATP + Pyruvate + Orthophosphate <=> AMP + Phosphoenolpyruvate + Diphosphate (R00206, EC 2.7.9.1). Catalysed by pyruvate, orthophosphate dikinase: FIU66_10125.

Reaction sequence 11 (genes listed for only part of it)
(1) CO2 + D-Ribulose 1,5-bisphosphate => 3-Phospho-D-glycerate. Reaction R00024. No gene is listed for this step.
(2) 3-Phospho-D-glycerate <=> 3-Phospho-D-glyceroyl phosphate. Reaction R01512 (FIU66_10110), as in step 7 of reaction sequence 3.
(3) 3-Phospho-D-glyceroyl phosphate <=> D-Glyceraldehyde 3-phosphate. Reaction R01061 (gap, FIU66_15295), as in step 6 of reaction sequence 3. Alternatively: Reaction R01063 (FIU66_15295), as in step 6 of reaction sequence 3.
(4) D-Glyceraldehyde 3-phosphate <=> Glycerone phosphate. Reaction R01015 (FIU66_09855), as in step 5 of reaction sequence 3.
(5) D-Glyceraldehyde 3-phosphate + Glycerone phosphate <=> D-Fructose 1,6-bisphosphate. Reaction R01068 (FIU66_08985), as in step 4 of reaction sequence 3.
(6) D-Fructose 1,6-bisphosphate => D-Fructose 6-phosphate. D-Fructose 1,6-bisphosphate + H2O <=> D-Fructose 6-phosphate + Orthophosphate (R00762, EC 3.1.3.11). Catalysed by fructose-1,6-bisphosphatase I: FIU66_08990; fructose-1,6-bisphosphatase II / sedoheptulose-1,7-bisphosphatase: glpX (FIU66_12420).
(7) D-Fructose 6-phosphate + D-Glyceraldehyde 3-phosphate <=> D-Erythrose 4-phosphate + D-Xylulose 5-phosphate. Reaction R01067 (tkt), as in step 8 of reaction sequence 2.
(8) D-Erythrose 4-phosphate + Glycerone phosphate => Sedoheptulose 1,7-bisphosphate. Sedoheptulose 1,7-bisphosphate <=> Glycerone phosphate + D-Erythrose 4-phosphate (R01829, EC 4.1.2.13). Catalysed by fructose-bisphosphate aldolase, class II: FIU66_08985.
(9) From the product of step 7: D-Erythrose 4-phosphate + D-Fructose 6-phosphate <=> Sedoheptulose 7-phosphate + D-Glyceraldehyde 3-phosphate. Reaction R08575 (fsa), as in step 7 of reaction sequence 2.
(10) From the product of step 8: Sedoheptulose 1,7-bisphosphate => Sedoheptulose 7-phosphate. Sedoheptulose 1,7-bisphosphate + H2O <=> Sedoheptulose 7-phosphate + Orthophosphate (R01845, EC 3.1.3.11, 3.1.3.37). Catalysed by fructose-1,6-bisphosphatase II / sedoheptulose-1,7-bisphosphatase: glpX.
(11) Sedoheptulose 7-phosphate + D-Glyceraldehyde 3-phosphate <=> D-Ribose 5-phosphate + D-Xylulose 5-phosphate. Reaction R01641 (tkt), as in step 6 of reaction sequence 2.
(12) D-Ribose 5-phosphate <=> D-Ribulose 5-phosphate. Reaction R01056 (rpiA), as in step 5 of reaction sequence 2.
(13) From the product of step 11: D-Xylulose 5-phosphate <=> D-Ribulose 5-phosphate. Reaction R01529 (FIU66_13380), as in step 4 of reaction sequence 2.
(14) D-Ribulose 5-phosphate => D-Ribulose 1,5-bisphosphate. Reaction R01523. No gene is listed for this step.

Reaction sequence 12 (genes listed for only part of it)
(1) Acetyl-CoA => Malonyl-CoA. ATP + Acetyl-CoA + HCO3- <=> ADP + Orthophosphate + Malonyl-CoA (R00742, EC 6.4.1.2). Catalysed by acetyl-CoA carboxylase, biotin carboxylase subunit: accC (FIU66_06380); acetyl-CoA carboxylase carboxyl transferase subunit alpha: FIU66_02555; acetyl-CoA carboxylase carboxyl transferase subunit beta: FIU66_01945; acetyl-CoA carboxylase biotin carboxyl carrier protein: accB (FIU66_06385); acetyl-CoA/propionyl-CoA/long-chain acyl-CoA carboxylase, biotin carboxylase, biotin carboxyl carrier protein: FIU66_00330.
(2) Malonyl-CoA => 3-Oxopropanoate. Reaction R00740. No gene is listed for this step.
(3) 3-Oxopropanoate => 3-Hydroxypropanoate. Reaction R09289. No gene is listed for this step.
(4) 3-Hydroxypropanoate => 3-Hydroxypropionyl-CoA. Reaction R09286. No gene is listed for this step.
(5) 3-Hydroxypropionyl-CoA => Propenoyl-CoA. 3-Hydroxypropionyl-CoA <=> Propenoyl-CoA + H2O (R03045, EC 4.2.1.17). Catalysed by 3-hydroxyacyl-CoA dehydrogenase / enoyl-CoA hydratase / 3-hydroxybutyryl-CoA epimerase: FIU66_06480.
(6) Propenoyl-CoA => Propanoyl-CoA. Reaction R00919. No gene is listed for this step.
(7) Propanoyl-CoA => (S)-Methylmalonyl-CoA. Reaction R01859 (FIU66_05950, FIU66_05970, FIU66_00330), as in step 12 of reaction sequence 1.
(8) (S)-Methylmalonyl-CoA => (R)-Methylmalonyl-CoA. Reaction R02765 (mce), as in step 13 of reaction sequence 1.
(9) (R)-Methylmalonyl-CoA => Succinyl-CoA. Reaction R00833 (scpA), as in step 14 of reaction sequence 1.
(10) Succinyl-CoA <=> Succinate. Reaction R00406. No gene is listed for this step.
(11) Succinate <=> Fumarate. Reaction R02164 (FIU66_10000, FIU66_09980, sdhC, FIU66_10005), as in step 8 of reaction sequence 4.
(12) Fumarate <=> (S)-Malate. Reaction R01082 (fumC), as in step 9 of reaction sequence 4.
(13) (S)-Malate <=> L-Malyl-CoA. Reaction R00406. No gene is listed for this step.
(14) L-Malyl-CoA <=> Acetyl-CoA + Glyoxylate. Reaction R00473 (FIU66_06855), as in step 10 of reaction sequence 1.
(15) From the product of step 6: Propanoyl-CoA <=> L-erythro-3-Methylmalyl-CoA. Reaction R00934 (FIU66_06855), as in step 9 of reaction sequence 1.
(16) L-erythro-3-Methylmalyl-CoA <=> 2-Methylfumaryl-CoA. Reaction R05076 (FIU66_10015), as in step 8 of reaction sequence 1.
(17) 2-Methylfumaryl-CoA => 3-Methylfumaryl-CoA. Reaction R09283. No gene is listed for this step.
(18) 3-Methylfumaryl-CoA => (3S)-Citramalyl-CoA. Reaction R09282. No gene is listed for this step.
(19) (3S)-Citramalyl-CoA <=> Acetyl-CoA + Pyruvate (R00237, EC 4.1.3.25). Catalysed by malyl-CoA/(S)-citramalyl-CoA lyase: FIU66_06855.

Reaction sequence 13 (genes listed for only part of it)
(1) Glycine => L-Serine. 5,10-Methylenetetrahydrofolate + Glycine + H2O <=> Tetrahydrofolate + L-Serine (R00945, EC 2.1.2.1). Catalysed by glycine hydroxymethyltransferase: FIU66_07450.
(2) L-Serine => Hydroxypyruvate. L-Serine + Glyoxylate <=> Hydroxypyruvate + Glycine (R00588, EC 2.6.1.45). Catalysed by alanine-glyoxylate transaminase / serine-glyoxylate transaminase / serine-pyruvate transaminase: FIU66_02790, FIU66_05595.
(3) Hydroxypyruvate => D-Glycerate. Reaction R01388. No gene is listed for this step.
(4) D-Glycerate => 2-Phospho-D-glycerate. D-Glycerate + ATP <=> 2-Phospho-D-glycerate + ADP (R08572, EC 2.7.1.165). Catalysed by glycerate 2-kinase: FIU66_00240.
(5) 2-Phospho-D-glycerate <=> Phosphoenolpyruvate. Reaction R00658 (FIU66_06445), as in step 9 of reaction sequence 3.
(6) Phosphoenolpyruvate => Oxaloacetate. Reaction R00345. No gene is listed for this step.
(7) Oxaloacetate <=> (S)-Malate. Reaction R00342 (mdh), as in step 10 of reaction sequence 4.
(8) (S)-Malate => L-Malyl-CoA. Reaction R01256. No gene is listed for this step.
(9) L-Malyl-CoA <=> Glyoxylate. Reaction R00473 (FIU66_06855), as in step 10 of reaction sequence 1.
(10) Glyoxylate => Glycine. Reaction R00588 (FIU66_02790, FIU66_05595), as in step 2 of reaction sequence 13.

Reaction sequence 14 (genes listed for only part of it)
(1) D-Ribulose 1,5-bisphosphate => 2-Phosphoglycolate + 3-Phospho-D-glycerate. Reaction R03140. No gene is listed for this step.
(2) 2-Phosphoglycolate => Glycolate. Reaction R01334. No gene is listed for this step.
(3) Glycolate + Oxygen => Glyoxylate + Hydrogen peroxide. Reaction R00475. No gene is listed for this step.
(4) Hydrogen peroxide => Oxygen. 2 Hydrogen peroxide <=> Oxygen + 2 H2O (R00009, EC 1.11.1.6). Catalysed by catalase: FIU66_04770, FIU66_16155, FIU66_16990.
(5) From the product of step 3: Glyoxylate + L-Glutamate => 2-Oxoglutarate + Glycine. Glycine + 2-Oxoglutarate <=> Glyoxylate + L-Glutamate (R00372, EC 2.6.1.44). Catalysed by alanine-glyoxylate transaminase / serine-glyoxylate transaminase / serine-pyruvate transaminase: FIU66_02790, FIU66_05595.
  Alternative to step 5: Glyoxylate => Glycine. L-Alanine + Glyoxylate <=> Pyruvate + Glycine (R00369, EC 2.6.1.44). Catalysed by alanine-glyoxylate transaminase / serine-glyoxylate transaminase / serine-pyruvate transaminase: FIU66_02790, FIU66_05595.
(6) Glycine => L-Serine. Reaction R00945 (FIU66_07450), as in step 1 of reaction sequence 13.
(7) L-Serine + Glyoxylate => Hydroxypyruvate + Glycine. Reaction R00588 (FIU66_02790, FIU66_05595), as in step 2 of reaction sequence 13.
(8) Hydroxypyruvate => D-Glycerate. Reaction R01388 or R01392. No gene is listed for this step.
(9) D-Glycerate => 3-Phospho-D-glycerate. Reaction R01514. No gene is listed for this step.
(10) From the product of step 7: Glycine => Ammonia. Reaction R01221 (gcvP, lpdA, FIU66_07495, gcvT, gcvH), as in step 4 of reaction sequence 6.

Further reactions
  Crotonoyl-CoA <=> (S)-3-Hydroxybutanoyl-CoA. (S)-3-Hydroxybutanoyl-CoA <=> Crotonoyl-CoA + H2O (R03026, EC 4.2.1.150, 4.2.1.17). Catalysed by short-chain-enoyl-CoA hydratase: FIU66_13550; 3-hydroxyacyl-CoA dehydrogenase / enoyl-CoA hydratase / 3-hydroxybutyryl-CoA epimerase: FIU66_06480.
  (S)-3-Hydroxybutanoyl-CoA <=> Acetoacetyl-CoA. (S)-3-Hydroxybutanoyl-CoA + NAD+ <=> Acetoacetyl-CoA + NADH + H+ (R01975, EC 1.1.1.35). Catalysed by 3-hydroxyacyl-CoA dehydrogenase / enoyl-CoA hydratase / 3-hydroxybutyryl-CoA epimerase: FIU66_06480; 3-hydroxyacyl-CoA dehydrogenase: FIU66_15690, FIU66_16775.
  Pyruvate => Oxaloacetate. ATP + Pyruvate + HCO3- <=> ADP + Orthophosphate + Oxaloacetate (R00344, EC 6.4.1.1). Catalysed by pyruvate carboxylase: FIU66_08085.
  Acetate => Acetyl-CoA. ATP + Acetate + CoA <=> AMP + Diphosphate + Acetyl-CoA (R00235, EC 6.2.1.1). Catalysed by acetyl-CoA synthetase: acs (FIU66_00885), acs (FIU66_03795), acs (FIU66_16105).
  10-Formyltetrahydrofolate => 5,10-Methenyltetrahydrofolate. 5,10-Methenyltetrahydrofolate + H2O <=> 10-Formyltetrahydrofolate + H+ (R01655, EC 3.5.4.9). Catalysed by methylenetetrahydrofolate dehydrogenase (NADP+) / methenyltetrahydrofolate cyclohydrolase: folD (FIU66_03010), folD (FIU66_16330).
  5,10-Methenyltetrahydrofolate => 5,10-Methylenetetrahydrofolate. 5,10-Methylenetetrahydrofolate + NADP+ <=> 5,10-Methenyltetrahydrofolate + NADPH (R01220, EC 1.5.1.5). Catalysed by methylenetetrahydrofolate dehydrogenase (NADP+) / methenyltetrahydrofolate cyclohydrolase: folD.
  5,10-Methylenetetrahydrofolate => 5-Methyltetrahydrofolate. 5-Methyltetrahydrofolate + NAD+ <=> 5,10-Methylenetetrahydrofolate + NADH + H+ (R07168, EC 1.5.1.54). Catalysed by methylenetetrahydrofolate reductase (NADH): metF (FIU66_02170).
  3-Oxopropanoate => Acetyl-CoA. 3-Oxopropanoate + CoA + NAD+ <=> Acetyl-CoA + CO2 + NADH + H+ (R00705, EC 1.2.1.18, 1.2.1.27). Catalysed by malonate-semialdehyde dehydrogenase (acetylating) / methylmalonate-semialdehyde dehydrogenase: FIU66_03890.
  3-Oxopropanoate => Acetyl-CoA. 3-Oxopropanoate + CoA + NADP+ <=> Acetyl-CoA + CO2 + NADPH + H+ (R00706, EC 1.2.1.18). Catalysed by malonate-semialdehyde dehydrogenase (acetylating) / methylmalonate-semialdehyde dehydrogenase: FIU66_03890.
  2-Dehydro-3-deoxy-D-gluconate => 2-Dehydro-3-deoxy-6-phospho-D-gluconate. ATP + 2-Dehydro-3-deoxy-D-gluconate <=> ADP + 2-Dehydro-3-deoxy-6-phospho-D-gluconate (R01541, EC 2.7.1.45). Catalysed by 2-dehydro-3-deoxygluconokinase: FIU66_01115, FIU66_17160.
  Oxaloacetate => Phosphoenolpyruvate. ATP + Oxaloacetate <=> ADP + Phosphoenolpyruvate + CO2 (R00341, EC 4.1.1.49). Catalysed by phosphoenolpyruvate carboxykinase (ATP): FIU66_11200.
  D-Ribose 5-phosphate <=> 5-Phospho-alpha-D-ribose 1-diphosphate. ATP + D-Ribose 5-phosphate <=> AMP + 5-Phospho-alpha-D-ribose 1-diphosphate (R01049, EC 2.7.6.1). Catalysed by ribose-phosphate pyrophosphokinase: FIU66_08605, FIU66_15305.
  2-Oxoglutarate <=> L-Glutamate. L-Glutamate + NADP+ + H2O <=> 2-Oxoglutarate + Ammonia + NADPH + H+ (R00248, EC 1.4.1.3). Catalysed by glutamate dehydrogenase (NAD(P)+): FIU66_02295.
  (S)-Malate <=> Acetyl-CoA + Glyoxylate. (S)-Malate + CoA <=> Acetyl-CoA + H2O + Glyoxylate (R00472, EC 2.3.3.9). Catalysed by malate synthase: FIU66_01990.
  Pyruvate => Acetyl-CoA. Pyruvate + CoA + NAD+ <=> Acetyl-CoA + CO2 + NADH + H+ (R00209, EC 1.2.1.104). Catalysed by pyruvate dehydrogenase E1 component subunit alpha: pdhA (FIU66_03290); pyruvate dehydrogenase E1 component subunit beta: FIU66_03285; dihydrolipoyl dehydrogenase: lpdA, FIU66_07495; pyruvate dehydrogenase E2 component (dihydrolipoyllysine-residue acetyltransferase): FIU66_03280.
  (S)-3-Hydroxybutanoyl-CoA <=> Acetoacetyl-CoA. (S)-3-Hydroxybutanoyl-CoA + NADP+ <=> Acetoacetyl-CoA + NADPH + H+ (R01976, EC 1.1.1.157). Catalysed by 3-hydroxybutyryl-CoA dehydrogenase: FIU66_11155.
  2-Oxoglutarate => Succinyl-CoA. 2-Oxoglutarate + CoA + NAD+ <=> Succinyl-CoA + CO2 + NADH + H+ (R08549, EC 1.2.1.105). Catalysed by 2-oxoglutarate dehydrogenase E1 component: FIU66_10080; dihydrolipoyl dehydrogenase: lpdA, FIU66_07495; 2-oxoglutarate dehydrogenase E2 component (dihydrolipoamide succinyltransferase): odhB, FIU66_17415.
  alpha-D-Glucose 6-phosphate <=> beta-D-Fructose 6-phosphate (R02740, EC 5.3.1.9). Catalysed by glucose-6-phosphate isomerase: FIU66_07945.
  L-Serine => Ammonia + Pyruvate. L-Serine <=> Pyruvate + Ammonia (R00220, EC 4.3.1.17, 4.3.1.19). Catalysed by L-serine dehydratase: FIU66_04525; threonine dehydratase: ilvA (FIU66_02720), FIU66_05600.
  Formate => CO2. Formate + NAD+ <=> H+ + CO2 + NADH (R00519, EC 1.17.1.9). Catalysed by formate dehydrogenase major subunit: fdnG (FIU66_05275), FIU66_06275; formate dehydrogenase iron-sulfur subunit: fdxH (FIU66_05270), FIU66_06270; formate dehydrogenase subunit delta: FIU66_06285; formate dehydrogenase subunit gamma: FIU66_05265, FIU66_06265.
  D-Gluconic acid => 6-Phospho-D-gluconate. ATP + D-Gluconic acid <=> ADP + 6-Phospho-D-gluconate (R01737, EC 2.7.1.12). Catalysed by gluconokinase: FIU66_09320.
  Formaldehyde => Formate. S-Formylglutathione + H2O <=> Formate + Glutathione (R00527, EC 3.1.2.12). Catalysed by S-formylglutathione hydrolase: fghA (FIU66_13720).
  Formaldehyde => Formate. Glutathione + Formaldehyde <=> S-(Hydroxymethyl)glutathione (R06982, EC 4.4.1.22). Catalysed by S-(hydroxymethyl)glutathione synthase: gfa (FIU66_13740).
  Formaldehyde => Formate. S-(Hydroxymethyl)glutathione + NAD+ <=> S-Formylglutathione + NADH + H+ (R06983, EC 1.1.1.284). Catalysed by S-(hydroxymethyl)glutathione dehydrogenase / alcohol dehydrogenase: FIU66_13735.
  Formamide => Formate + Ammonia. Formamide + H2O <=> Formate + Ammonia (R00524, EC 3.5.1.49). Catalysed by formamidase: FIU66_14815.

Other genes on the map
  prpB (FIU66_00950): methylisocitrate lyase [K03417; EC 4.1.3.30]

Name of this pathway: Carbon metabolism - Paracoccus sp. AK26
KEGG pathway paak01200
Class: Pathway map

Modules complete in this genome
  Serine biosynthesis, glycerate-3P => serine (M00020)
  Cysteine biosynthesis, serine => cysteine (M00021)
  Citrate cycle, first carbon oxidation, oxaloacetate => 2-oxoglutarate (M00010)
  Citrate cycle, second carbon oxidation, 2-oxoglutarate => oxaloacetate (M00011)
  Glycolysis, core module involving three-carbon compounds (M00002)
  Pentose phosphate pathway (Pentose phosphate cycle) (M00004)
  PRPP biosynthesis, ribose-5P => PRPP (M00005)
  Pentose phosphate pathway, oxidative phase, glucose-6P => ribulose-5P (M00006)
  Glycolysis (Embden-Meyerhof pathway), glucose => pyruvate (M00001)
  Pentose phosphate pathway, non-oxidative phase, fructose-6P => ribose-5P (M00007)
  Entner-Doudoroff pathway, glucose-6P => glyceraldehyde-3P + pyruvate (M00008)
  Citrate cycle (TCA cycle, Krebs cycle) (M00009)
  Ethylmalonyl pathway (M00373)
  Propanoyl-CoA metabolism, propanoyl-CoA => succinyl-CoA (M00741)
  Glycine cleavage system (M00621)
  Phosphate acetyltransferase-acetate kinase pathway, acetyl-CoA => acetate (M00579)
  Pyruvate oxidation, pyruvate => acetyl-CoA (M00307)
  CAM (Crassulacean acid metabolism), light (M00169)
